Cell cycle - Caulobacter - Erythrobacter sp. 3-20A1M
KEGG pathway eryz04112
Organism: Erythrobacter sp. 3-20A1M (Prokaryotes > Bacteria > Alphaproteobacteria > Erythrobacter)
Derived from the reference map by orthology, which does not show that the pathway is active here.
Only part of this genome's gene assignments is listed here.
Class: Cellular Processes > Cell growth and death

Cell cycle progression of Caulobacter crescentus is implemented by an elaborate transcriptional regulatory network. During the life cycle, Caulobacter divides asymmetrically producing two distinct cell types with specialized development programs. The sessile stalked cell immediately initiates a new round of division cycle, whereas the motile swarmer cell remains in the G1 phase for a defined interval before differentiating into the stalked cell and entering into the S phase. The division process is centered around three master regulator proteins, DnaA, GcrA, and CtrA. DnaA and GcrA together drive the synthesis of proteins needed to complete DNA replication. CtrA controls the transcription of a diverse group of genes, which are required for essential morphological, metabolic, and cell cycle events.

Interactions and regulation (reference wiring, genes placed by orthology)
- dnaA induces expression of F7D01_05210 [dnaB].
- F7D01_01115 [cckA] activates F7D01_03490 [chpT] by phosphorylation.
- F7D01_11705 [lon] inhibits F7D01_04070 [ccrM].

Genes
- F7D01_11705: endopeptidase La [K01338; EC 3.4.21.53]
- F7D01_03535: ATP-dependent Clp protease proteolytic subunit [K01358; EC 3.4.21.92]
- dnaA (F7D01_09915): chromosomal replication initiator protein [K02313]
- F7D01_05210: replicative DNA helicase [K02314; EC 5.6.2.3]
- murG (F7D01_02955): (GenBank) undecaprenyldiphospho-muramoylpentapeptide beta-N-acetylglucosaminyltransferase [K02563; EC 2.4.1.227]
- ftsZ (F7D01_02925): cell division protein FtsZ [K03531]
- clpX (F7D01_03530): ATP-dependent Clp protease ATP-binding subunit ClpX [K03544]
- F7D01_02960: cell division protein FtsW [K03588; EC 2.4.99.28]
- ftsA (F7D01_02930): cell division protein FtsA [K03590]
- F7D01_04070: site-specific DNA-methyltransferase [K13581; EC 2.1.1.72]
- F7D01_01115: response regulator [K13587; EC 2.7.13.3]
- F7D01_03490: histidine phosphotransferase [K13588]
